One subsystem of Path2Models BMID000000140463, a genome-scale metabolic model of Ralstonia metallidurans (strain CH34 / ATCC 43123 / DSM 2839): 27 reactions and 76 genes.
The model assigns no subsystems; reactions are grouped by the KEGG pathway of their KEGG reaction, so a group may be only a fragment of its pathway. Arrows are two-way because the pipeline did not curate directions.

1. (S)-3-Hydroxybutanoyl-CoA hydro-lyase, EC 4.2.1.-, 4.2.1.116, 4.2.1.17, 4.2.1.55
   H2O + crotonoyl-CoA(4-) <-> (S)-3-hydroxybutanoyl-CoA(4-)  (intracellular)
   Genes: Rmet_0080 or Rmet_0841 or Rmet_2022 or Rmet_3162 or Rmet_5154 or Rmet_5505 or Rmet_5511 or MetaCyc_GJ5G_5862_MONOMER or MetaCyc_GJ5G_6037_MONOMER or MetaCyc_GJ5G_6078_MONOMER

2. (S)-3-Hydroxybutanoyl-CoA:NAD+ oxidoreductase, EC 1.1.1.157, 1.1.1.211, 1.1.1.35
   H(+) + NADH(2-) + acetoacetyl-CoA(4-) <-> (S)-3-hydroxybutanoyl-CoA(4-) + NAD(+)  (intracellular)
   Genes: Rmet_0386 or Rmet_1855 or Rmet_4582 or Rmet_5511 or Rmet_0212 or Rmet_0974

3. 2-oxoadipate dehydrogenase complex, EC 1.2.1.52, 1.2.4.2, 1.8.1.4, 2.3.1.61
   CoA + 2-oxoadipate(2-) + NAD(+) <-> NADH(2-) + CO(2) + glutaryl-CoA(5-)  (intracellular)
   Genes: Rmet_2050

4. Glutaryl-CoA:(acceptor) 2,3-oxidoreductase (decarboxylating), EC 1.3.8.6, 1.3.99.7
   CO(2) + crotonoyl-CoA(4-) + a reduced electron-transfer flavoprotein <-> Electron-transferring flavoprotein + glutaryl-CoA(5-)  (intracellular)
   Genes: Rmet_2653

5. 2-Amino-3-carboxymuconate semialdehyde carboxy-lyase, EC 4.1.1.45
   2 H(+) + cis,cis-2-amino-3-(3-oxoprop-1-enyl)but-2-enedioate <-> CO(2) + 2-aminomuconic 6-semialdehyde  (intracellular)
   Genes: Rmet_5212 or MetaCyc_GJ5G_5707_MONOMER

6. 2-Aminomuconate semialdehyde:NAD+ 6-oxidoreductase, EC 1.2.1.32
   H2O + 2-aminomuconic 6-semialdehyde + NAD(+) <-> 2 H(+) + NADH(2-) + 2-Aminomuconate  (intracellular)
   Genes: Rmet_1322 or Rmet_5206 or MetaCyc_GJ5G_1383_MONOMER

7. 2-aminomuconate aminohydrolase, EC 3.5.99.5
   H(+) + H2O + 2-Aminomuconate <-> H(+) + NH4(+) + (3E)-2-oxohex-3-enedioate  (intracellular)
   Genes: Rmet_5211 or MetaCyc_GJ5G_5698_MONOMER or MetaCyc_GJ5G_5706_MONOMER

8. Indole-3-acetamide amidohydrolase, EC 3.5.1.4
   H2O + indole-3-acetamide <-> NH4(+) + indole-3-acetate  (intracellular)
   Genes: Rmet_0495 or Rmet_1937 or Rmet_3556 or Rmet_4787 or MetaCyc_GJ5G_320_MONOMER or MetaCyc_GJ5G_1966_MONOMER or MetaCyc_GJ5G_3808_MONOMER or MetaCyc_GJ5G_5257_MONOMER or MetaCyc_GJ5G_517_MONOMER or MetaCyc_GJ5G_2034_MONOMER or MetaCyc_GJ5G_2044_MONOMER

9. Indole-3-acetaldehyde:NAD+ oxidoreductase, EC 1.2.1.3
   H2O + indole-3-acetaldehyde + NAD(+) <-> 2 H(+) + NADH(2-) + indole-3-acetate  (intracellular)
   Genes: Rmet_0677 or Rmet_1898 or Rmet_3207 or Rmet_3632 or Rmet_4856 or Rmet_5017 or Rmet_5128 or MetaCyc_GJ5G_4029_MONOMER or MetaCyc_GJ5G_5620_MONOMER or MetaCyc_GJ5G_6031_MONOMER or MetaCyc_GJ5G_6062_MONOMER or MetaCyc_GJ5G_160_MONOMER or MetaCyc_GJ5G_702_MONOMER or MetaCyc_GJ5G_1693_MONOMER or MetaCyc_GJ5G_2000_MONOMER or MetaCyc_GJ5G_3428_MONOMER

10. 3-Indoleacetonitrile aminohydrolase, EC 3.5.5.1
   H(+) + indole-3-acetonitrile + 2 H2O <-> H(+) + NH4(+) + indole-3-acetate  (intracellular)
   Genes: Rmet_0992 or MetaCyc_GJ5G_4882_MONOMER or MetaCyc_GJ5G_1035_MONOMER

11. 5-Hydroxyindoleacetaldehyde:NAD+ oxidoreductase, EC 1.2.1.3
   2 H(+) + NADH(2-) + (5-hydroxyindol-3-yl)acetate <-> (5-hydroxyindol-3-yl)acetaldehyde + H2O + NAD(+)  (intracellular)
   Genes: Rmet_0677 or Rmet_1898 or Rmet_3207 or Rmet_3632 or Rmet_4856 or Rmet_5017 or Rmet_5128 or MetaCyc_GJ5G_4029_MONOMER or MetaCyc_GJ5G_5620_MONOMER or MetaCyc_GJ5G_6031_MONOMER or MetaCyc_GJ5G_6062_MONOMER or MetaCyc_GJ5G_160_MONOMER or MetaCyc_GJ5G_702_MONOMER or MetaCyc_GJ5G_1693_MONOMER or MetaCyc_GJ5G_2000_MONOMER or MetaCyc_GJ5G_3428_MONOMER

12. 5-hydroxyindoleacetaldehyde:oxygen oxidoreductase, EC 1.2.3.1
   H(+) + (5-hydroxyindol-3-yl)acetate + hydrogen peroxide <-> (5-hydroxyindol-3-yl)acetaldehyde + H2O + dioxygen  (intracellular)
   Genes: Rmet_0677 or Rmet_1898 or Rmet_3207 or Rmet_3632 or Rmet_4856 or Rmet_5017 or Rmet_5128

13. R02670, EC 1.11.1.21, 1.11.1.6
   2 H(+) + 2 hydrogen peroxide + 2 superoxide + Cinnavalininate <-> 2 3-hydroxyanthranilate + 4 dioxygen  (intracellular)
   Genes: Rmet_5599 or Rmet_5371

14. 3-Hydroxyanthranilate:oxygen 3,4-oxidoreductase (decyclizing), EC 1.13.11.6
   H(+) + cis,cis-2-amino-3-(3-oxoprop-1-enyl)but-2-enedioate <-> 3-hydroxyanthranilate + dioxygen  (intracellular)
   Genes: Rmet_5193 or MetaCyc_GJ5G_5688_MONOMER

15. 3-Hydroxy-L-kynurenine hydrolase, EC 3.7.1.3
   H2O + 3-hydroxy-L-kynurenine zwitterion <-> H(+) + L-alanine zwitterion + 3-hydroxyanthranilate  (intracellular)
   Genes: Rmet_2650 or Rmet_5192 or MetaCyc_GJ5G_5687_MONOMER or MetaCyc_GJ5G_2826_MONOMER

16. Formylkynurenine hydrolase, EC 3.7.1.3
   H(+) + N-formylanthranilate + L-alanine zwitterion <-> N-formyl-L-kynurenine zwitterion + H2O  (intracellular)
   Genes: Rmet_2650 or Rmet_5192

17. N-Formyl-L-kynurenine amidohydrolase, EC 3.5.1.9
   H(+) + L-kynurenine zwitterion + formate <-> N-formyl-L-kynurenine zwitterion + H2O  (intracellular)
   Genes: Rmet_6545

18. L-tryptophan:oxygen 2,3-oxidoreductase (decyclizing), EC 1.13.11.11, 1.13.11.52
   dioxygen + L-tryptophan zwitterion <-> N-formyl-L-kynurenine zwitterion  (intracellular)
   Genes: Rmet_2651

19. L-Kynurenine hydrolase, EC 3.7.1.3
   H2O + L-kynurenine zwitterion <-> H(+) + anthranilate + L-alanine zwitterion  (intracellular)
   Genes: Rmet_2650 or Rmet_5192 or MetaCyc_GJ5G_5687_MONOMER or MetaCyc_GJ5G_2826_MONOMER

20. N-Formylanthranilate amidohydrolase, EC 3.5.1.9
   H2O + N-formylanthranilate <-> H(+) + anthranilate + formate  (intracellular)
   Genes: Rmet_6545

21. Aryl-formylamine amidohydrolase, EC 3.5.1.9
   H2O + 5-hydroxy-N-formylkynurenine <-> H(+) + 5-hydroxy-L-kynurenine + formate  (intracellular)
   Genes: Rmet_6545

22. substrate,reduced-flaboprotein:oxygen oxidoreductase (RH-hydroxylating or -epoxidizing), EC 1.14.14.1
   H2O + an oxidized flavoprotein + 6-hydroxymelatonin <-> melatonin + a reduced flavoprotein + dioxygen  (intracellular)
   Genes: Rmet_3467

23. L-tryptophan:oxygen 2-oxidoreductase (decarboxylating), EC 1.13.12.3
   dioxygen + L-tryptophan zwitterion <-> CO(2) + H2O + indole-3-acetamide  (intracellular)

24. Indole-3-acetamide hydro-lyase, EC 4.2.1.84
   indole-3-acetamide <-> indole-3-acetonitrile + H2O  (intracellular)

25. L-Kynurenine,NADPH:oxygen oxidoreductase (3-hydroxylating), EC 1.14.13.9
   H2O + NADP(+) + 3-hydroxy-L-kynurenine zwitterion <-> H(+) + L-kynurenine zwitterion + dioxygen + NADPH  (intracellular)

26. Acetyl-CoA:acetyl-CoA C-acetyltransferase, EC 2.3.1.16, 2.3.1.9
   CoA + acetoacetyl-CoA(4-) <-> 2 acetyl-CoA(4-)  (intracellular)
   Genes: Rmet_0106 or Rmet_1357 or Rmet_1362 or Rmet_1853 or Rmet_3805 or Rmet_4413 or Rmet_5156 or Rmet_5432 or Rmet_5499 or Rmet_5510

27. R04293
   H2O + quinolinate(2-) <-> cis,cis-2-amino-3-(3-oxoprop-1-enyl)but-2-enedioate  (intracellular)

Genes: Rmet_0386, Rmet_1855, Rmet_4582, Rmet_5511, Rmet_0212, Rmet_0974, Rmet_0080, Rmet_0841, Rmet_2022, Rmet_3162, Rmet_5154, Rmet_5505, MetaCyc_GJ5G_5862_MONOMER, MetaCyc_GJ5G_6037_MONOMER, MetaCyc_GJ5G_6078_MONOMER, Rmet_0106, Rmet_1357, Rmet_1362, Rmet_1853, Rmet_3805, Rmet_4413, Rmet_5156, Rmet_5432, Rmet_5499, Rmet_5510, Rmet_2653, Rmet_5599, Rmet_5371, Rmet_3467, Rmet_6545, Rmet_2050, Rmet_1322, Rmet_5206, MetaCyc_GJ5G_1383_MONOMER, Rmet_5212, MetaCyc_GJ5G_5707_MONOMER, Rmet_5193, MetaCyc_GJ5G_5688_MONOMER, Rmet_2650, Rmet_5192, MetaCyc_GJ5G_5687_MONOMER, MetaCyc_GJ5G_2826_MONOMER, Rmet_2651, Rmet_0677, Rmet_1898, Rmet_3207, Rmet_3632, Rmet_4856, Rmet_5017, Rmet_5128, MetaCyc_GJ5G_4029_MONOMER, MetaCyc_GJ5G_5620_MONOMER, MetaCyc_GJ5G_6031_MONOMER, MetaCyc_GJ5G_6062_MONOMER, MetaCyc_GJ5G_160_MONOMER, MetaCyc_GJ5G_702_MONOMER, MetaCyc_GJ5G_1693_MONOMER, MetaCyc_GJ5G_2000_MONOMER, MetaCyc_GJ5G_3428_MONOMER, Rmet_0495, Rmet_1937, Rmet_3556, Rmet_4787, MetaCyc_GJ5G_320_MONOMER, MetaCyc_GJ5G_1966_MONOMER, MetaCyc_GJ5G_3808_MONOMER, MetaCyc_GJ5G_5257_MONOMER, MetaCyc_GJ5G_517_MONOMER, MetaCyc_GJ5G_2034_MONOMER, MetaCyc_GJ5G_2044_MONOMER, Rmet_0992, MetaCyc_GJ5G_4882_MONOMER, MetaCyc_GJ5G_1035_MONOMER, Rmet_5211, MetaCyc_GJ5G_5698_MONOMER, MetaCyc_GJ5G_5706_MONOMER

Subsystem: Tryptophan metabolism